E3R09 (sirno/niche_expansion_data): Valine, leucine and isoleucine degradation
Organism: an organism or community that the file does not name
7 reactions and 7 genes.
The model file names no subsystems; reactions are grouped by the subsystem or pathway that their identifiers have in BiGG, VMH, KEGG or MetaCyc, so a group may be only a fragment of its pathway.

1. 3-hydroxyacyl-CoA dehydratase (3-hydroxyisobutyryl-CoA) (mitochondria) (ECOAH12), EC 4.2.1.17
   H2O + 2-Methylprop-2-enoyl-CoA => (S)-3-Hydroxyisobutyryl-CoA  (cytosol)

2. 2 Methylprop 2 enoyl CoA  2 Methylbut 2 enoyl CoA (ECOAH9ir), EC 4.2.1.17
   H2O + Trans-2-Methylbut-2-enoyl-CoA <=> (S)-3-Hydroxy-2-methylbutyryl-CoA  (cytosol)

3. 3 hydroxyacyl CoA dehydrogenase  2 Methylacetoacetyl CoA (HACD9), EC 1.1.1.35
   NAD+ + (S)-3-Hydroxy-2-methylbutyryl-CoA <=> H+ + NADH + 2-Methyl-3-acetoacetyl-CoA  (cytosol)
   Genes: SEED_fig_6666666_289261_peg_3630

4. 2-Methylacetyl-CoA thiolase (MACCOAT), EC 2.3.1.9
   CoA + 2-Methyl-3-acetoacetyl-CoA => Acetyl-CoA + Propanoyl-CoA  (cytosol)
   Genes: SEED_fig_6666666_289261_peg_3629

5. 2-oxoisovalerate dehydrogenase (acylating; 4-methyl-2-oxopentaoate) (OIVD1r), EC 1.2.1.25
   4-Methyl-2-oxopentanoate + CoA + NAD+ => CO2 + NADH + Isovaleryl-CoA  (cytosol)
   Genes: SEED_fig_6666666_289261_peg_2955 or SEED_fig_6666666_289261_peg_3436 or SEED_fig_6666666_289261_peg_854 or (SEED_fig_6666666_289261_peg_1854 and SEED_fig_6666666_289261_peg_2955 and SEED_fig_6666666_289261_peg_946)

6. 2-oxoisovalerate dehydrogenase (acylating; 3-methyl-2-oxobutanoate) (OIVD2), EC 1.2.1.25
   3-Methyl-2-oxobutanoate + CoA + NAD+ => CO2 + NADH + Isobutyryl-CoA  (cytosol)
   Genes: SEED_fig_6666666_289261_peg_2955 or SEED_fig_6666666_289261_peg_3436 or SEED_fig_6666666_289261_peg_854 or (SEED_fig_6666666_289261_peg_1854 and SEED_fig_6666666_289261_peg_2955 and SEED_fig_6666666_289261_peg_946)

7. 2-oxoisovalerate dehydrogenase (acylating; 3-methyl-2-oxopentanoate) (OIVD3), EC 1.2.1.25
   (S)-3-Methyl-2-oxopentanoate + CoA + NAD+ => CO2 + NADH + 2-Methylbutanoyl-CoA  (cytosol)
   Genes: SEED_fig_6666666_289261_peg_2955 or SEED_fig_6666666_289261_peg_3436 or SEED_fig_6666666_289261_peg_854 or (SEED_fig_6666666_289261_peg_1854 and SEED_fig_6666666_289261_peg_2955 and SEED_fig_6666666_289261_peg_946)

Genes: SEED_fig_6666666_289261_peg_3630, SEED_fig_6666666_289261_peg_3629, SEED_fig_6666666_289261_peg_2955, SEED_fig_6666666_289261_peg_3436, SEED_fig_6666666_289261_peg_854, SEED_fig_6666666_289261_peg_1854, SEED_fig_6666666_289261_peg_946